# Mycolic acid biosynthesis - Bifidobacterium longum subsp. infantis 157F
KEGG pathway blf00074
Organism: Bifidobacterium longum subsp. infantis 157F (Prokaryotes > Bacteria > Actinomycetota > Bifidobacterium)
Projected from a reference pathway through KEGG orthologs, so not all of it need apply to this organism.
Class: Metabolism > Lipid metabolism

Mycolic acids are alpha-alkyl, beta-hydroxy long-chain fatty acids, which are essential components of the cell walls of mycobacteria and related bacteria such as Nocardia and Rhodococcus. The structures of mycolic acids are composed of a meromycolic chain and an alpha-branch. Functional groups and carbon chain lengths vary depending on the genus, species and strain levels of bacteria. Corynebacteria also synthesize mycolic acids, called corynomycolic acids, which are shorter and less modified than mycobacterial mycolic acids. In mycobacteria, the biosynthetic pathway starts with de novo synthesis and elongation of fatty acids by FAS I and FAS II, respectively. FAS II products undergo further elongation, desaturation and modification to produce meromycolic acids, while carboxylation of very-long-chain acyl-CoA further elongated by FAS I yields carboxyacyl-CoA (alpha-branch). Mycolic beta-ketoester formed by condensation of the activated meromycolic chain and the carboxylated acyl chain, upon reduction, leads to the mature mycolate, TMM (trehalose monomycolate). Mycolyltransferase (Ag85) then catalyzes the transfer of a mycolate from TMM to the cell wall arabinogalactan and to other TMMs to form mAGP and TDM (trehalose dimycolate), respectively.

Reactions
- Acetyl-CoA => Malonyl-CoA. ATP + Acetyl-CoA + HCO3- <=> ADP + Orthophosphate + Malonyl-CoA (R00742, EC 6.4.1.2). Catalysed by acetyl-CoA/propionyl-CoA/long-chain acyl-CoA carboxylase, biotin carboxylase, biotin carboxyl carrier protein: BLIF_1805.
- Malonyl-CoA + Acyl-carrier protein => Malonyl-[acyl-carrier protein]. Malonyl-CoA + Acyl-carrier protein <=> CoA + Malonyl-[acyl-carrier protein] (R01626, EC 2.3.1.-). Catalysed by fatty acid synthase, bacteria type: BLIF_1803.
- Very-long-chain acyl-CoA => Very-long-chain alpha-carboxyacyl-CoA. ATP + Very-long-chain acyl-CoA + HCO3- <=> ADP + Orthophosphate + Very-long-chain alpha-carboxyacyl-CoA (R13256, EC 6.4.1.-). Catalysed by acetyl-CoA/propionyl-CoA/long-chain acyl-CoA carboxylase, biotin carboxylase, biotin carboxyl carrier protein: BLIF_1805.
- Apo-[acyl-carrier protein] => Acyl-carrier protein. CoA + Apo-[acyl-carrier protein] <=> Adenosine 3',5'-bisphosphate + Acyl-carrier protein (R01625, EC 2.7.8.7). Catalysed by holo-[acyl-carrier protein] synthase: BLIF_1802.
